A KEGG organism pathway
Organism: Acinetobacter sp. DUT-2 (Prokaryotes > Bacteria > other Gammaproteobacteria > Acinetobacter)
Projected from a reference pathway through KEGG orthologs, so not all of it need apply to this organism.

## Reaction sequence 1
Step 1: Nitrate <=> Nitrite. Nitrite + Acceptor + H2O <=> Nitrate + Reduced acceptor (R00798, EC 1.7.99.-). Catalysed by assimilatory nitrate reductase catalytic subunit: A0J50_07135.
Step 2: Nitrite => Ammonia. Ammonia + 3 NAD+ + 2 H2O <=> Nitrite + 3 NADH + 3 H+ (R00787, EC 1.7.1.15, 1.7.1.4). Catalysed by nitrite reductase (NADH) large subunit: A0J50_07125; nitrite reductase [NAD(P)H] large subunit: A0J50_07130. Alternatively: Ammonia + 3 NADP+ + 2 H2O <=> Nitrite + 3 NADPH + 3 H+ (R00789, EC 1.7.1.4). Catalysed by nitrite reductase [NAD(P)H] large subunit: A0J50_07130.

## Further reactions
Ammonia => L-Glutamine. ATP + L-Glutamate + Ammonia <=> ADP + Orthophosphate + L-Glutamine (R00253, EC 6.3.1.2). Catalysed by glutamine synthetase: glnA (A0J50_05300).
L-Glutamate <=> Ammonia. L-Glutamate + NAD+ + H2O <=> 2-Oxoglutarate + Ammonia + NADH + H+ (R00243, EC 1.4.1.3). Catalysed by glutamate dehydrogenase (NAD(P)+): A0J50_01715.
L-Glutamate <=> Ammonia. L-Glutamate + NADP+ + H2O <=> 2-Oxoglutarate + Ammonia + NADPH + H+ (R00248, EC 1.4.1.13, 1.4.1.3, 1.4.1.4). Catalysed by glutamate dehydrogenase (NAD(P)+): A0J50_01715; glutamate dehydrogenase (NADP+): A0J50_12305; glutamate synthase (NADPH) large chain: gltB (A0J50_01455).
L-Glutamine => L-Glutamate. 2 L-Glutamate + NADP+ <=> L-Glutamine + 2-Oxoglutarate + NADPH + H+ (R00114, EC 1.4.1.13). Catalysed by glutamate synthase (NADPH) large chain: gltB.
CO2 => HCO3-. HCO3- + H+ <=> CO2 + H2O (R10092, EC 4.2.1.1). Catalysed by carbonic anhydrase: A0J50_12515.
2-Nitropropane => Nitrite. Ethylnitronate + Oxygen + Reduced FMN <=> Acetaldehyde + Nitrite + FMN + H2O (R00025, EC 1.13.12.16). Catalysed by nitronate monooxygenase: A0J50_04730.

## Other genes on the map
A0J50_05420: MFS transporter [K02575]

## Compounds on the reference map, across all species
Oxygen; CO2; Ammonia; L-Glutamate; Formate; L-Glutamine; Nitrite; Carbamoyl phosphate; Hydroxylamine; Nitrate; HCO3-; Formamide; Nitric oxide; Nitrogen; Nitrile; Nitrous oxide; Cyanate; Carbamate; Hydrazine; Nitroalkane

Name of this pathway: Nitrogen metabolism - Acinetobacter sp. DUT-2
KEGG pathway acw00910
Class: Metabolism > Energy metabolism

The biological process of the nitrogen cycle is a complex interplay among many microorganisms catalyzing different reactions, where nitrogen is found in various oxidation states ranging from +5 in nitrate to -3 in ammonia. The core nitrogen cycle involves four reduction pathways and two oxidation pathways. Nitrogen fixation is the process of reducing atmospheric molecular nitrogen to ammonia, a biologically useful reduced form incorporated into amino acids and other vital compounds. The ability of fixing atmospheric nitrogen by the nitrogenase enzyme complex is present in restricted prokaryotes (diazotrophs). The other reduction pathways are assimilatory nitrate reduction and dissimilatory nitrate reduction both for conversion to ammonia, and denitrification. Denitrification is a respiration in which nitrate or nitrite is reduced as a terminal electron acceptor under low oxygen or anoxic conditions, producing gaseous nitrogen compounds (N2, NO and N2O) to the atmosphere. The two oxidation pathways are nitrification and anaerobic ammonium oxidation (anammox). Nitrification is the oxidation of ammonia (NH3) with oxygen into nitrite followed by the oxidation of nitrite into nitrate. The first step is performed by ammonia-oxidizing microorganisms (e.g., Nitrosomonas and Nitrosococcus) and the second step by nitrite-oxidizing microorganisms (e.g., Nitrobacter). Anammox is a biochemical process of oxidizing ammonium (NH4+) into dinitrogen gas (N2) using nitrite as an electron acceptor. It occurs in the anammoxosome, a membrane bound compartment inside the cytoplasm, of anammox bacteria (e.g., Planctomycetes).

## Related pathways
Arginine biosynthesis; Alanine, aspartate and glutamate metabolism; Cyanoamino acid metabolism; Glyoxylate and dicarboxylate metabolism; Methane metabolism
